AGORA2 Bacillus cereus NC7401: Glyoxylate and dicarboxylate metabolism
Organism: Bacillus cereus NC7401
16 reactions and 24 genes.

1. 2-Hydroxy-3-oxoadipate glyoxylate-lyase (carboxylating) (2H3OGL)
   2-Hydroxy-3-oxoadipate + Carbon dioxide ⇌ 2-Oxoglutarate + glyoxylate + proton  (cytosol)
   Genes: BCN_RS24015 or WP_001059236.1

2. glu-L[c]:ferredoxin oxidoreductase (transaminating) (GLFRDO), EC 1.4.7.1
   Oxidized ferredoxin + 2 L-glutamate ⇌ 2-Oxoglutarate + Reduced ferredoxin + L-glutamine  (cytosol)
   Genes: 334406.4.3419_5.peg

3. Glyoxylate Oxidase (GLXO1)
   glyoxylate + Water + Nicotinamide adenine dinucleotide → 2 proton + Nicotinamide adenine dinucleotide - reduced + oxalate(2-)  (cytosol)
   Genes: BCN_RS06730 or WP_000716451.1 or WP_000116810.1

4. Glyoxylate:NADP+ oxidoreductase (CoA-oxalylating) (GLXOR)
   Coenzyme A + glyoxylate + Nicotinamide adenine dinucleotide phosphate ⇌ Nicotinamide adenine dinucleotide phosphate - reduced + oxalyl-CoA  (cytosol)
   Genes: WP_001081130.1

5. Glyoxylate synthase, reversible (GLXS), EC 2.3.3.9
   Coenzyme A + proton + L-malate ⇌ Acetyl-CoA + glyoxylate + Water  (cytosol)
   Genes: 334406.4.1075_44.peg

6. Glycolate dehydrogenase (NAD) (GLYCLTDx), EC 1.1.1.26
   glyoxylate + proton + Nicotinamide adenine dinucleotide - reduced → glycolate + Nicotinamide adenine dinucleotide  (cytosol)
   Genes: ((BCN_RS07395 or BCN_RS24270) and (BCN_RS07395 or BCN_RS24270)) or (BCN_RS24270 or BCN_RS07395)

7. Glycolate oxidase (GLYCTO1), EC 1.1.3.15
   glycolate + O2 → glyoxylate + Hydrogen peroxide  (cytosol)
   Genes: (WP_000209636.1 or WP_000241461.1) or (BCN_RS02020 and BCN_RS06785)

8. Glycolate Dehydrogenase (NADP) (GLYCLTDy), EC 1.1.1.79
   glyoxylate + proton + Nicotinamide adenine dinucleotide phosphate - reduced → glycolate + Nicotinamide adenine dinucleotide phosphate  (cytosol)
   Genes: (BCN_RS07395 or BCN_RS24270) and (BCN_RS24270 or BCN_RS07395)

9. Glycolate oxidase (GLYCTO2), EC 1.1.3.15
   glycolate + Ubiquinone-8 → glyoxylate + Ubiquinol-8  (cytosol)
   Genes: unknown genes and BCN_RS02020

10. Glycolate oxidase (GLYCTO3), EC 1.1.3.15
   glycolate + Menaquinone 8 → glyoxylate + Menaquinol 8  (cytosol)
   Genes: unknown genes and BCN_RS02020

11. Glycolate oxidase (GLYCTO4), EC 1.1.3.15
   2-Demethylmenaquinone 8 + glycolate → 2-Demethylmenaquinol 8 + glyoxylate  (cytosol)
   Genes: BCN_RS02020 and unknown genes

12. (R)-3-Hydroxybutanoyl-CoA:NADP+ oxidoreductase (3HBCOAOX)
   (R)-3-hydroxybutanoyl-CoA(4-) + Nicotinamide adenine dinucleotide phosphate ⇌ Acetoacetyl-CoA + proton + Nicotinamide adenine dinucleotide phosphate - reduced  (cytosol)
   Genes: (BCN_RS06885 or WP_000250412.1) or (WP_000250412.1 or BCN_RS06885)

13. Formate Dehydrogenase (FDH), EC 1.2.1.2
   Formate + Nicotinamide adenine dinucleotide → Carbon dioxide + Nicotinamide adenine dinucleotide - reduced  (cytosol)
   Genes: (BCN_RS17155 or BCN_RS03215) or (BCN_RS17140 or BCN_RS03210)

14. Phosphoglycolate Phosphatase (PGLYCP), EC 3.1.3.18
   2-phosphonatoglycolate(3-) + Water → glycolate + hydrogenphosphate  (cytosol)
   Genes: WP_001024262.1 or BCN_RS11065 or WP_000288837.1

15. tartronate semialdehyde reductase irreversible (TRSAR)
   2-Hydroxy-3-oxopropanoate + proton + Nicotinamide adenine dinucleotide - reduced → D-glycerate + Nicotinamide adenine dinucleotide  (cytosol)
   Genes: BCN_RS19945 or BCN_RS19945

16. tartronate semialdehyde reductase, NADP (TRSARry), EC 1.1.1.60
   2-Hydroxy-3-oxopropanoate + proton + Nicotinamide adenine dinucleotide phosphate - reduced ⇌ D-glycerate + Nicotinamide adenine dinucleotide phosphate  (cytosol)
   Genes: BCN_RS19945 or BCN_RS19945

Genes: BCN_RS24015, WP_001059236.1, BCN_RS06885, WP_000250412.1, BCN_RS17155, BCN_RS03215, BCN_RS17140, BCN_RS03210, 334406.4.3419_5.peg, BCN_RS06730, WP_000716451.1, WP_000116810.1, WP_001081130.1, 334406.4.1075_44.peg, BCN_RS07395, BCN_RS24270, WP_000209636.1, WP_000241461.1, BCN_RS02020, BCN_RS06785, WP_001024262.1, BCN_RS11065, WP_000288837.1, BCN_RS19945